One subsystem of BPE_RA8 (Devlin-Moyer/macaw), a genome-scale metabolic model of an organism or community that the file does not name: 3 reactions and 3 genes.

1. phosphonoformaldehyde dehydrogenase
   phosphonoformaldehyde + NADP+ + H2O => phosphonoformate + NADPH + H+  (system)
   Genes: BP0919
   Evidence: PMID 19516340

2. N-acetylphophinothricin tripeptide acetyl hydrolase
   N-acetylphosphinothricin tripeptide + H2O => acetate + bialaphos  (system)
   Genes: BP2097
   Evidence: PMID 15574905

3. demethyl-phosphinothricin N-acetyltransferase, EC 2.3.1.183
   acetyl-CoA + demethyl-L-phosphinothricin => CoA + N-acetyldemethyl-L-phosphinothricin + H+  (system)
   Genes: BP0213
   Evidence: PMID 19516340

Genes: BP0919, BP2097, BP0213

Subsystem: phosphinothricin tripeptide biosynthesis